EMBL GEMs Ethanoligenens harbinense YUAN 3: Cysteine Metabolism
Organism: Ethanoligenens harbinense YUAN 3
12 reactions and 12 genes.
The model file names no subsystems; reactions are grouped by the subsystem or pathway that their identifiers have in BiGG, VMH, KEGG or MetaCyc, so a group may be only a fragment of its pathway.

- Cys-Gly + H2O => L-Cysteine + Glycine in the cytosol. Alanyl aminopeptidase (cys-gly) (EC 3.4.13.18), encoded by WP_013486152.1.
- O-Acetyl-L-serine + Reduced thioredoxin + Thiosulfate <=> Acetate + L-Cysteine + H+ + Sulfite + Oxidized thioredoxin in the cytosol. Cysteine synthase  Thiosulfate (EC 2.5.1.47, 2.5.1.49, 4.2.99.8), encoded by WP_013484969.1.
- L-Cysteine + H2O => Hydrogen sulfide + Ammonium + Pyruvate in the cytosol. Cysteine Desulfhydrase (EC 4.4.1.8), encoded by WP_013485603.1.
- O-Acetyl-L-serine + Hydrogen sulfide => Acetate + L-Cysteine + H+ in the cytosol. Cysteine synthase (EC 2.5.1.65), encoded by WP_013484624.1 or WP_013484969.1 or WP_013485601.1 or WP_041686797.1.
- L-Cysteine => L-Alanine + Sulfur in the cytosol. Cysteine desulfurase, encoded by WP_013486152.1.
- O-Acetyl-L-serine + Hydrogen sulfide => Acetate + L-Cysteine in the cytosol. Cysteine synthase (EC 2.5.1.47, 2.5.1.65), encoded by WP_013484969.1.
- ATP + GTP + H2O + Sulfate => Adenosine 5'-phosphosulfate + GDP + Phosphate + Diphosphate in the cytosol. Sulfate adenyltransferase (EC 2.7.7.4), encoded by WP_013484988.1.
- Adenosine 5'-phosphosulfate + ATP => ADP + H+ + 3'-Phosphoadenylyl sulfate in the cytosol. Adenylyl-sulfate kinase (EC 2.7.1.25), encoded by WP_013486500.1.
- 3'-Phosphoadenylyl sulfate + Reduced thioredoxin => 2 H+ + Adenosine 3',5'-bisphosphate + Sulfite + Oxidized thioredoxin in the cytosol. Phosphoadenylyl-sulfate reductase (thioredoxin) (EC 1.8.4.8), encoded by WP_013485223.1 or WP_013486070.1.
- H2O + Adenosine 3',5'-bisphosphate => AMP + Phosphate in the cytosol. 3',5'-bisphosphate nucleotidase (EC 3.1.3.7), no gene assigned.
- Acetyl-CoA + L-Serine <=> O-Acetyl-L-serine + CoA in the cytosol. Serine O-acetyltransferase (EC 2.3.1.30), encoded by WP_013484716.1.
- O-Acetyl-L-serine + Thiosulfate => Acetate + S-Sulfo-L-cysteine in the cytosol. O-acetyl-L-serine sulfhydrylase (EC 2.5.1.47), encoded by WP_013484969.1 or WP_013486411.1.